De Novo Triacylglycerol Biosynthesis TG(10:0/16:0/i-13:0) (SMP0108632, PW109674)

Organism: Bos taurus
Category: Metabolite Pathway / Metabolic
Propagated by homology from SMP0031792

Summary
A triglyceride (TG, triacylglycerol, TAG, or triacylglyceride) is an ester derived from glycerol and three fatty acids. Triglycerides are the main constituents of body fat in humans and other animals, as well as vegetable fat. They are also present in the blood to enable the bidirectional transference of adipose fat and blood glucose from the liver, and are a major component of human skin oils (Wikipedia). De novo biosynthesis of triglycerides is also known as the phosphatidic acid pathway, and it is mainly associated with the liver and adipose tissue. All membrane-localized enzymes are coloured dark green in the image. First, dihydroxyacetone phosphate (or glycerone phosphate) from glycolysis is used by the cytosolic enzyme glycerol-3-phosphate dehydrogenase [NAD(+)] to synthesize sn-glycerol 3-phosphate. Second, the mitochondrial outer membrane enzyme glycerol-3-phosphate acyltransferase esterifies an acyl-group to the sn-1 position of sn-glycerol 3-phosphate to form 1-acyl-sn-glycerol 3-phosphate (lysophosphatidic acid or LPA). The next three steps are localized to the endoplasmic reticulum membrane. The enzyme 1-acyl-sn-glycerol-3-phosphate acyltransferase converts LPA into phosphatidic acid (1,2-diacyl-sn-glycerol 3-phosphate) by esterifying an acyl-group to the sn-2 position of the glycerol backbone. Next, magnesium-dependent phosphatidate phosphatase catalyzes the conversion of phosphatidic acid into diacylglycerol. Last, the enzyme diacylglycerol O-acyltransferase synthesizes triacylglycerol from diacylglycerol and a fatty acyl-CoA.

Reactions
1. NADH + Dihydroxyacetone phosphate + Hydrogen Ion => NAD + Glycerol 3-phosphate; catalyst: Glycerol-3-phosphate dehydrogenase [NAD(+)], cytoplasmic (GPD1)
2. Decanoyl-CoA + Glycerol 3-phosphate => Coenzyme A + LPA(10:0/0:0); catalyst: Dihydroxyacetone phosphate acyltransferase (GNPAT)
3. Transport: LPA(10:0/0:0) [Mitochondrial Outer Membrane] => LPA(10:0/0:0) [Endoplasmic Reticulum Membrane]
4. Palmityl-CoA + LPA(10:0/0:0) => Coenzyme A + PA(10:0/16:0); catalyst: 1-acyl-sn-glycerol-3-phosphate acyltransferase alpha (AGPAT1)
5. Water + PA(10:0/16:0) => DG(10:0/16:0/0:0) + Phosphate; catalyst: Lipin 1 (LPIN1)
6. DG(10:0/16:0/0:0) + Isotridecanoyl-CoA => Coenzyme A + TG(10:0/16:0/i-13:0); catalyst: Diacylglycerol O-acyltransferase 1 (DGAT1)

Linked pathways
Glycolysis via Dihydroxyacetone phosphate

Proteins
Glycerol-3-phosphate dehydrogenase [NAD(+)], cytoplasmic (GPD1, Q5EA88); Dihydroxyacetone phosphate acyltransferase (GNPAT, A4IF87); Lipin 1 (LPIN1, E1BPE8); Diacylglycerol O-acyltransferase 1 (DGAT1, Q8MK44); 1-acyl-sn-glycerol-3-phosphate acyltransferase alpha (AGPAT1, Q95JH2)

Metabolites
Coenzyme A; DG(10:0/16:0/0:0); Decanoyl-CoA; Dihydroxyacetone phosphate; Glycerol 3-phosphate; Hydrogen Ion; Isotridecanoyl-CoA; LPA(10:0/0:0); NAD; NADH; PA(10:0/16:0); Palmityl-CoA; Phosphate; TG(10:0/16:0/i-13:0); Water

References
PMID 8944226, PMID 16305752, PMID 11860120, PMID 19393038, PMID 11827942, PMID 12077321